Murein Biosynthesis in an organism or community that the file does not name
Subsystem of SRR9220337.asm1 (Gibbons-Lab/2021_microbiome_course_data), a genome-scale metabolic model of an organism or community that the file does not name. It holds 16 reactions and 20 genes.
The model file names no subsystems; reactions are grouped by the subsystem or pathway that their identifiers have in BiGG, VMH, KEGG or MetaCyc, so a group may be only a fragment of its pathway.

reaction | equation | compartment | EC | gene rule | PMID
ACNPLYS: N-Acetylneuraminate pyruvate-lyase | N-Acetyl-D-mannosamine + H2O + Phosphoenolpyruvate <=> N-Acetylneuraminate + Phosphate | cytosol | 2.5.1.56 | k141_360_1 | -
MPTG: Murein polymerizing transglycosylase | 2 Undecaprenyl-diphospho-N-acetylmuramoyl-(N-acetylglucosamine)-L-ala-D-glu-meso-2,6-diaminopimeloyl-D-ala-D-ala [cytosol] => 2 H+ [cytosol] + Two linked disacharide pentapeptide murein units (uncrosslinked, middle of chain) [periplasm] + 2 Undecaprenyl diphosphate [cytosol] | several | - | k141_219_23 or k141_232_69 or k141_624_129 or k141_624_66 or (k141_219_23 and k141_722_66) or (k141_232_69 and k141_722_66) or (k141_624_129 and k141_722_66) or (k141_219_23 and k141_624_71 and k141_722_66) or (k141_232_69 and k141_624_71 and k141_722_66) or (k141_289_60 and k141_624_71 and k141_722_66) or (k141_624_129 and k141_624_71 and k141_722_66) | -
MCTP1App: Murein crosslinking transpeptidase 1A:(A2pm->D-ala) (periplasm) | Two linked disacharide pentapeptide murein units (uncrosslinked, middle of chain) => D-Alanine + Two disacharide linked murein units, pentapeptide crosslinked tetrapeptide (A2pm->D-ala) (middle of chain) | periplasm | - | k141_219_23 or k141_473_12 or k141_624_129 or k141_624_66 or (k141_219_23 and k141_473_12 and k141_624_66) or (k141_473_12 and k141_624_129 and k141_624_66) | -
MDDCP1pp: Murein D,D-carboxypeptidase (murein5px4p) (periplasm) | H2O + Two disacharide linked murein units, pentapeptide crosslinked tetrapeptide (A2pm->D-ala) (middle of chain) => D-Alanine + Two disacharide linked murein units, tetrapeptide corsslinked tetrapeptide (A2pm->D-ala) (middle of chain) | periplasm | 3.4.16.4 | k141_289_86 or k141_466_297 or k141_473_15 or k141_516_3 or k141_578_3 or k141_632_9 | -
MLDCP1App: Murein L,D-carboxypeptidase (murein5px4p) (periplasm) | H2O + Two disacharide linked murein units, pentapeptide crosslinked tetrapeptide (A2pm->D-ala) (middle of chain) => D-Alanyl-D-alanine + Two disacharide linked murein units, tripeptide crosslinked tetrapeptide (A2pm->D-ala) (middle of chain) | periplasm | 3.4.17.13 | k141_644_36 or k141_650_4 or k141_653_6 or k141_655_125 or k141_722_23 | -
MCTP1Bpp: Murein crosslinking transpeptidase 1B:(A2pm->A2pm) (periplasm) | Two linked disacharide pentapeptide murein units (uncrosslinked, middle of chain) => D-Alanyl-D-alanine + Two disacharide linked murein units, pentapeptide corsslinked tripeptide (A2pm->A2pm) (middle of chain) | periplasm | - | k141_219_23 or k141_473_12 or k141_624_129 or k141_650_4 or k141_655_125 | -
MLDCP3App: Murein L,D-carboxypeptidase (murein5px3p) (periplasm) | H2O + Two disacharide linked murein units, pentapeptide corsslinked tripeptide (A2pm->A2pm) (middle of chain) => D-Alanyl-D-alanine + Two disacharide linked murein units, tripeptide crosslinked tripeptide (A2pm->A2pm) (middle of chain) | periplasm | 3.4.17.13 | k141_644_36 or k141_650_4 or k141_653_6 or k141_655_125 or k141_722_23 | -
MDDCP3pp: Murein D,D-carboxypeptidase (murein5p5p) (periplasm) | H2O + Two linked disacharide pentapeptide murein units (uncrosslinked, middle of chain) => D-Alanine + Two linked disacharide pentapeptide and tetrapeptide murein units (uncrosslinked, middle of chain) | periplasm | 3.4.16.4 | k141_289_86 or k141_466_297 or k141_473_15 or k141_516_3 or k141_578_3 or k141_632_9 | -
MDDCP4pp: Murein D,D-carboxypeptidase (murein5p4p) (periplasm) | H2O + Two linked disacharide pentapeptide and tetrapeptide murein units (uncrosslinked, middle of chain) => D-Alanine + Two linked disacharide tetrapeptide murein units (uncrosslinked, middle of chain) | periplasm | 3.4.16.4 | k141_289_86 or k141_466_297 or k141_473_15 or k141_516_3 or k141_578_3 or k141_632_9 | -
MLDCP1Bpp: Murein L,D-carboxypeptidase (murein4p4p) (periplasm) | H2O + Two linked disacharide tetrapeptide murein units (uncrosslinked, middle of chain) => D-Alanine + Two linked disacharide tetrapeptide and tripeptide murein units (uncrosslinked, middle of chain) | periplasm | 3.4.17.13 | k141_644_36 or k141_650_4 or k141_653_6 or k141_655_125 or k141_722_23 | -
MLDCP2Bpp: Murein L,D-carboxypeptidase (murein4p3p) (periplasm) | H2O + Two linked disacharide tetrapeptide and tripeptide murein units (uncrosslinked, middle of chain) => D-Alanine + Two linked disacharide tripeptide murein units (uncrosslinked, middle of chain) | periplasm | 3.4.17.13 | k141_644_36 or k141_650_4 or k141_653_6 or k141_655_125 or k141_722_23 | -
MLDCP2App: Murein L,D-carboxypeptidase (murein5p5p) (periplasm) | H2O + Two linked disacharide pentapeptide murein units (uncrosslinked, middle of chain) => D-Alanyl-D-alanine + Two linked disacharide pentapeptide and tripeptide murein units (uncrosslinked, middle of chain) | periplasm | 3.4.17.13 | k141_644_36 or k141_650_4 or k141_653_6 or k141_655_125 or k141_722_23 | -
MDDCP5pp: Murein D,D-carboxypeptidase (murein5p3p) (periplasm) | H2O + Two linked disacharide pentapeptide and tripeptide murein units (uncrosslinked, middle of chain) => D-Alanine + Two linked disacharide tetrapeptide and tripeptide murein units (uncrosslinked, middle of chain) | periplasm | 3.4.16.4 | k141_289_86 or k141_466_297 or k141_473_15 or k141_516_3 or k141_578_3 or k141_632_9 | -
MPTG2: Murein polymerizing transglycosylase 2 (three linked units) | Two linked disacharide pentapeptide murein units (uncrosslinked, middle of chain) [periplasm] + Undecaprenyl-diphospho-N-acetylmuramoyl-(N-acetylglucosamine)-L-ala-D-glu-meso-2,6-diaminopimeloyl-D-ala-D-ala [cytosol] => H+ [cytosol] + Three linked disacharide pentapeptide murein units (uncrosslinked, middle of chain) [periplasm] + Undecaprenyl diphosphate [cytosol] | several | - | k141_219_23 or k141_232_69 or k141_624_129 or (k141_219_23 and k141_722_66) or (k141_232_69 and k141_722_66) or (k141_624_129 and k141_722_66) or (k141_219_23 and k141_624_71 and k141_722_66) or (k141_232_69 and k141_624_71 and k141_722_66) or (k141_289_60 and k141_624_71 and k141_722_66) or (k141_624_129 and k141_624_71 and k141_722_66) | -
MCTP2App: Murein crosslinking transpeptidase 1A:(A2pm->D-ala) (periplasm) | Three linked disacharide pentapeptide murein units (uncrosslinked, middle of chain) => 2 D-Alanine + Three disacharide linked murein units (pentapeptide crosslinked tetrapeptide (A2pm->D-ala) tetrapeptide corsslinked tetrapeptide (A2pm->D-ala)) (middle of chain) | periplasm | - | k141_219_23 or k141_473_12 or k141_624_129 or k141_624_66 or (k141_219_23 and k141_473_12 and k141_624_66) or (k141_473_12 and k141_624_129 and k141_624_66) | -
MDDCP2pp: Murein D,D-carboxypeptidase (murein5px4px4p) (periplasm) | H2O + Three disacharide linked murein units (pentapeptide crosslinked tetrapeptide (A2pm->D-ala) tetrapeptide corsslinked tetrapeptide (A2pm->D-ala)) (middle of chain) => D-Alanine + Three disacharide linked murein units (tetrapeptide crosslinked tetrapeptide (A2pm->D-ala) & tetrapeptide corsslinked tetrapeptide (A2pm->D-ala)) (middle of chain) | periplasm | 3.4.16.4 | k141_289_86 or k141_466_297 or k141_473_15 or k141_516_3 or k141_578_3 or k141_632_9 | -

Genes: k141_360_1, k141_219_23, k141_473_12, k141_624_129, k141_624_66, k141_650_4, k141_655_125, k141_289_86, k141_466_297, k141_473_15, k141_516_3, k141_578_3, k141_632_9, k141_644_36, k141_653_6, k141_722_23, k141_232_69, k141_722_66, k141_624_71, k141_289_60